De Novo Triacylglycerol Biosynthesis TG(24:1(15Z)/22:6(4Z,7Z,10Z,13Z,16Z,19Z)/22:6(4Z,7Z,10Z,13Z,16Z,19Z)) (SMP0024127, PW025002)

Organism: Homo sapiens
Category: Metabolite Pathway / Metabolic

Description:
A triglyceride (TG, triacylglycerol, TAG, or triacylglyceride) is an ester derived from glycerol and three fatty acids. Triglycerides are the main constituents of body fat in humans and other animals, as well as vegetable fat. They are also present in the blood to enable the bidirectional transference of adipose fat and blood glucose from the liver, and are a major component of human skin oils. (Wikipedia) De novo biosynthesis of triglycerides is also known as the phosphatidic acid pathway, and it is mainly associated with the liver and adipose tissue. All membrane-localized enzymes are coloured dark green in the image. First, dihydroxyacetone phosphate (or glycerone phosphate) from glycolysis is used by the cytosolic enzyme glycerol-3-phosphate dehydrogenase [NAD(+)] to synthesize sn-glycerol 3-phosphate. Second, the mitochondrial outer membrane enzyme glycerol-3-phosphate acyltransferase esterifies an acyl-group to the sn-1 position of sn-glycerol 3-phosphate to form 1-acyl-sn-glycerol 3-phosphate (lysophosphatidic acid or LPA). The next three steps are localized to the endoplasmic reticulum membrane. The enzyme 1-acyl-sn-glycerol-3-phosphate acyltransferase converts LPA into phosphatidic acid (1,2-diacyl-sn-glycerol 3-phosphate) by esterifying an acyl-group to the sn-2 position of the glycerol backbone. Next, magnesium-dependent phosphatidate phosphatase catalyzes the conversion of phosphatidic acid into diacylglycerol. Last, the enzyme diacylglycerol O-acyltransferase synthesizes triacylglycerol from diacylglycerol and a fatty acyl-CoA.

Proteins:
Glycerol-3-phosphate acyltransferase 1, mitochondrial (GPAM, Q9HCL2); Glycerol-3-phosphate dehydrogenase [NAD(+)], cytoplasmic (GPD1, P21695); 1-acyl-sn-glycerol-3-phosphate acyltransferase alpha (AGPAT1, Q99943); Diacylglycerol O-acyltransferase 1 (DGAT1, O75907); Phosphatidate phosphatase LPIN1 (LPIN1, Q14693)

Metabolites:
Coenzyme A; DG(24:1(15Z)/22:6(4Z,7Z,10Z,13Z,16Z,19Z)/0:0); Dihydroxyacetone phosphate; Docosahexaenoyl-CoA; Glycerol 3-phosphate; Hydrogen Ion; LPA(24:1(15Z)/0:0); NAD; NADH; Nervonoyl-CoA; PA(24:1(15Z)/22:6(4Z,7Z,10Z,13Z,16Z,19Z)); Phosphate; TG(24:1(15Z)/22:6(4Z,7Z,10Z,13Z,16Z,19Z)/22:6(4Z,7Z,10Z,13Z,16Z,19Z)); Water

Reactions and transport:
1. NADH + Dihydroxyacetone phosphate + Hydrogen Ion => NAD + Glycerol 3-phosphate; catalysed by Glycerol-3-phosphate dehydrogenase [NAD(+)], cytoplasmic (GPD1)
2. Nervonoyl-CoA + Glycerol 3-phosphate => Coenzyme A + LPA(24:1(15Z)/0:0); catalysed by Glycerol-3-phosphate acyltransferase 1, mitochondrial (GPAM)
3. Docosahexaenoyl-CoA + LPA(24:1(15Z)/0:0) => Coenzyme A + PA(24:1(15Z)/22:6(4Z,7Z,10Z,13Z,16Z,19Z)); catalysed by 1-acyl-sn-glycerol-3-phosphate acyltransferase alpha (AGPAT1)
4. Water + PA(24:1(15Z)/22:6(4Z,7Z,10Z,13Z,16Z,19Z)) => DG(24:1(15Z)/22:6(4Z,7Z,10Z,13Z,16Z,19Z)/0:0) + Phosphate; catalysed by Phosphatidate phosphatase LPIN1 (LPIN1)
5. Docosahexaenoyl-CoA + DG(24:1(15Z)/22:6(4Z,7Z,10Z,13Z,16Z,19Z)/0:0) => Coenzyme A + TG(24:1(15Z)/22:6(4Z,7Z,10Z,13Z,16Z,19Z)/22:6(4Z,7Z,10Z,13Z,16Z,19Z)); catalysed by Diacylglycerol O-acyltransferase 1 (DGAT1)

Linked pathways:
Glycolysis via Dihydroxyacetone phosphate

References:
PMID 18238778, PMID 21873652, PMID 16214399, PMID 8944226, PMID 24549054, PMID 7772607, PMID 14702039, PMID 17974005